Mus musculus (alejandrocs98/masters-thesis), a genome-scale metabolic model of Mus musculus: subsystems with one or two reactions

Vitamin B12 metabolism
1. NADH:cob(III)alamine oxidoreductase (CBL2OR), EC 1.16.1.3
   2 Aquacob(III)Alamin + Proton + Nicotinamide Adenine Dinucleotide - Reduced => 2 Cob(Ii)Alamin + 2 Water + Nicotinamide Adenine Dinucleotide  (cytoplasm)

Alkaloid synthesis
1. Carboxylesterase (cocaine) (er) (COKECBESr), EC 3.1.1.84
   Cocaine + Water => Benzoate + Ecgoninium Methyl Ester + Proton  (endoplasmic_reticulum)
   Genes: Ces2h

Nucleotide sugar metabolism
1. UDP-D-glucuronate decarboxylase, Golgi apparatus (UDPGLDCg), EC 4.1.1.35
   Proton + Uridine-5'-Diphosphate-Glucuronate => Carbon Dioxide + Uridine-5'-Diphosphate-Alpha-D-Xylose  (Golgi)
   Genes: Uxs1

Hippurate metabolism
1. Benzoyl Coenzyme A Formation (BZCOAFm)
   Adenosine Triphosphate + Benzoate + Coenzyme A => Adenosine Monophosphate + Benzoyl Coenzyme A + Diphosphate  (mitochondrion)
2. Hippurate (Benzoylglycinate) Formation (BGLYFm)
   Benzoyl Coenzyme A + Glycine => N-Benzoylglycinate + Coenzyme A + Proton  (mitochondrion)

Nucleotide metabolism
1. Nucleoside-Triphosphate Diphosphatase (HMR_3966)
   Adenosine Triphosphate + Water => Adenosine Monophosphate + Proton + Diphosphate  (mitochondrion)
   Genes: Itpa

Lipoate metabolism
1. Dihydrolipoyl Dehydrogenase (HMR_6397)
   Proton + Lipoate + Nicotinamide Adenine Dinucleotide - Reduced <=> Dihydrolipoamide + Nicotinamide Adenine Dinucleotide  (cytoplasm)
   Genes: Dld